A KEGG organism pathway
Organism: Staphylococcus haemolyticus Sh29/312/L2 (Prokaryotes > Bacteria > Bacilli > Staphylococcus) (part 1 of 6)
The steps and any description are KEGG's general ones. This genome's genes are matched to them by orthology.

## Reaction sequence 1
1) Acetyl-[acyl-carrier protein] + Malonyl-[acyl-carrier protein] <=> Acetoacetyl-[acp]. Acetyl-[acyl-carrier protein] + Malonyl-[acyl-carrier protein] <=> Acetoacetyl-[acp] + CO2 + Acyl-carrier protein (R04355, EC 2.3.1.179). Catalysed by 3-oxoacyl-[acyl-carrier-protein] synthase II: fabB (ShL2_01835).
2) Acetoacetyl-[acp] <=> (3R)-3-Hydroxybutanoyl-[acyl-carrier protein]. (3R)-3-Hydroxybutanoyl-[acyl-carrier protein] + NADP+ <=> Acetoacetyl-[acp] + NADPH + H+ (R04533, EC 1.1.1.100). Catalysed by 3-oxoacyl-[acyl-carrier protein] reductase: ShL2_01567, fabG_3 (ShL2_01615).
3) (3R)-3-Hydroxybutanoyl-[acyl-carrier protein] <=> But-2-enoyl-[acyl-carrier protein]. (3R)-3-Hydroxybutanoyl-[acyl-carrier protein] <=> But-2-enoyl-[acyl-carrier protein] + H2O (R04428, EC 4.2.1.59). Catalysed by 3-hydroxyacyl-[acyl-carrier-protein] dehydratase: fabZ (ShL2_00827).
4) But-2-enoyl-[acyl-carrier protein] <=> Butyryl-[acp]. Butyryl-[acp] + NAD+ <=> But-2-enoyl-[acyl-carrier protein] + NADH + H+ (R04429, EC 1.3.1.9). Catalysed by enoyl-[acyl-carrier protein] reductase I: fabI_1 (ShL2_01809), fabI_2 (ShL2_02408). Alternatively: Butyryl-[acp] + NADP+ <=> But-2-enoyl-[acyl-carrier protein] + NADPH + H+ (R04430, EC 1.3.1.10). Catalysed by enoyl-[acyl-carrier protein] reductase I: fabI_1, fabI_2.
5) Butyryl-[acp] + Malonyl-[acyl-carrier protein] <=> 3-Oxohexanoyl-[acp]. Butyryl-[acp] + Malonyl-[acyl-carrier protein] <=> 3-Oxohexanoyl-[acp] + CO2 + Acyl-carrier protein (R04952, EC 2.3.1.179). Catalysed by 3-oxoacyl-[acyl-carrier-protein] synthase II: fabB.
6) 3-Oxohexanoyl-[acp] <=> (3R)-3-Hydroxyhexanoyl-[acyl-carrier protein]. (3R)-3-Hydroxyhexanoyl-[acyl-carrier protein] + NADP+ <=> 3-Oxohexanoyl-[acp] + NADPH + H+ (R04953, EC 1.1.1.100). Catalysed by 3-oxoacyl-[acyl-carrier protein] reductase: ShL2_01567, fabG_3.
7) (3R)-3-Hydroxyhexanoyl-[acyl-carrier protein] <=> trans-Hex-2-enoyl-[acp]. (3R)-3-Hydroxyhexanoyl-[acyl-carrier protein] <=> trans-Hex-2-enoyl-[acp] + H2O (R04954, EC 4.2.1.59). Catalysed by 3-hydroxyacyl-[acyl-carrier-protein] dehydratase: fabZ.
8) trans-Hex-2-enoyl-[acp] <=> Hexanoyl-[acp]. Hexanoyl-[acp] + NAD+ <=> trans-Hex-2-enoyl-[acp] + NADH + H+ (R04955, EC 1.3.1.9). Catalysed by enoyl-[acyl-carrier protein] reductase I: fabI_1, fabI_2. Alternatively: Hexanoyl-[acp] + NADP+ <=> trans-Hex-2-enoyl-[acp] + NADPH + H+ (R04956, EC 1.3.1.10). Catalysed by enoyl-[acyl-carrier protein] reductase I: fabI_1, fabI_2.
9) Hexanoyl-[acp] + Malonyl-[acyl-carrier protein] <=> 3-Oxooctanoyl-[acp]. Hexanoyl-[acp] + Malonyl-[acyl-carrier protein] <=> 3-Oxooctanoyl-[acp] + CO2 + Acyl-carrier protein (R04957, EC 2.3.1.179). Catalysed by 3-oxoacyl-[acyl-carrier-protein] synthase II: fabB.
10) 3-Oxooctanoyl-[acp] <=> (3R)-3-Hydroxyoctanoyl-[acyl-carrier protein]. (3R)-3-Hydroxyoctanoyl-[acyl-carrier protein] + NADP+ <=> 3-Oxooctanoyl-[acp] + NADPH + H+ (R04536, EC 1.1.1.100). Catalysed by 3-oxoacyl-[acyl-carrier protein] reductase: ShL2_01567, fabG_3.
11) (3R)-3-Hydroxyoctanoyl-[acyl-carrier protein] <=> trans-Oct-2-enoyl-[acp]. (3R)-3-Hydroxyoctanoyl-[acyl-carrier protein] <=> trans-Oct-2-enoyl-[acp] + H2O (R04537, EC 4.2.1.59). Catalysed by 3-hydroxyacyl-[acyl-carrier-protein] dehydratase: fabZ.
12) trans-Oct-2-enoyl-[acp] <=> Octanoyl-[acp]. Octanoyl-[acp] + NAD+ <=> trans-Oct-2-enoyl-[acp] + NADH + H+ (R04958, EC 1.3.1.9). Catalysed by enoyl-[acyl-carrier protein] reductase I: fabI_1, fabI_2. Alternatively: Octanoyl-[acp] + NADP+ <=> trans-Oct-2-enoyl-[acp] + NADPH + H+ (R04959, EC 1.3.1.10). Catalysed by enoyl-[acyl-carrier protein] reductase I: fabI_1, fabI_2.
13) Octanoyl-[acp] + Malonyl-[acyl-carrier protein] <=> 3-Oxodecanoyl-[acp]. Octanoyl-[acp] + Malonyl-[acyl-carrier protein] <=> 3-Oxodecanoyl-[acp] + CO2 + Acyl-carrier protein (R04960, EC 2.3.1.179). Catalysed by 3-oxoacyl-[acyl-carrier-protein] synthase II: fabB.
14) 3-Oxodecanoyl-[acp] <=> (3R)-3-Hydroxydecanoyl-[acyl-carrier protein]. (3R)-3-Hydroxydecanoyl-[acyl-carrier protein] + NADP+ <=> 3-Oxodecanoyl-[acp] + NADPH (R04534, EC 1.1.1.100). Catalysed by 3-oxoacyl-[acyl-carrier protein] reductase: ShL2_01567, fabG_3.
15) (3R)-3-Hydroxydecanoyl-[acyl-carrier protein] <=> trans-Dec-2-enoyl-[acp]. (3R)-3-Hydroxydecanoyl-[acyl-carrier protein] <=> trans-Dec-2-enoyl-[acp] + H2O (R04535, EC 4.2.1.59). Catalysed by 3-hydroxyacyl-[acyl-carrier-protein] dehydratase: fabZ.
16) trans-Dec-2-enoyl-[acp] <=> Decanoyl-[acp]. Decanoyl-[acp] + NAD+ <=> trans-Dec-2-enoyl-[acp] + NADH + H+ (R04961, EC 1.3.1.9). Catalysed by enoyl-[acyl-carrier protein] reductase I: fabI_1, fabI_2. Alternatively: Decanoyl-[acp] + NADP+ <=> trans-Dec-2-enoyl-[acp] + NADPH + H+ (R04962, EC 1.3.1.10). Catalysed by enoyl-[acyl-carrier protein] reductase I: fabI_1, fabI_2.
17) Decanoyl-[acp] + Malonyl-[acyl-carrier protein] <=> 3-Oxododecanoyl-[acp]. Decanoyl-[acp] + Malonyl-[acyl-carrier protein] <=> 3-Oxododecanoyl-[acp] + CO2 + Acyl-carrier protein (R04963, EC 2.3.1.179). Catalysed by 3-oxoacyl-[acyl-carrier-protein] synthase II: fabB.
18) 3-Oxododecanoyl-[acp] <=> (3R)-3-Hydroxydodecanoyl-[acyl-carrier protein]. (3R)-3-Hydroxydodecanoyl-[acyl-carrier protein] + NADP+ <=> 3-Oxododecanoyl-[acp] + NADPH + H+ (R04964, EC 1.1.1.100). Catalysed by 3-oxoacyl-[acyl-carrier protein] reductase: ShL2_01567, fabG_3.
19) (3R)-3-Hydroxydodecanoyl-[acyl-carrier protein] <=> trans-Dodec-2-enoyl-[acp]. (3R)-3-Hydroxydodecanoyl-[acyl-carrier protein] <=> trans-Dodec-2-enoyl-[acp] + H2O (R04965, EC 4.2.1.59). Catalysed by 3-hydroxyacyl-[acyl-carrier-protein] dehydratase: fabZ.
20) trans-Dodec-2-enoyl-[acp] <=> Dodecanoyl-[acyl-carrier protein]. Dodecanoyl-[acyl-carrier protein] + NAD+ <=> trans-Dodec-2-enoyl-[acp] + NADH + H+ (R04724, EC 1.3.1.9). Catalysed by enoyl-[acyl-carrier protein] reductase I: fabI_1, fabI_2. Alternatively: Dodecanoyl-[acyl-carrier protein] + NADP+ <=> trans-Dodec-2-enoyl-[acp] + NADPH + H+ (R04725, EC 1.3.1.10). Catalysed by enoyl-[acyl-carrier protein] reductase I: fabI_1, fabI_2.
21) Dodecanoyl-[acyl-carrier protein] + Malonyl-[acyl-carrier protein] <=> 3-Oxotetradecanoyl-[acp]. Dodecanoyl-[acyl-carrier protein] + Malonyl-[acyl-carrier protein] <=> 3-Oxotetradecanoyl-[acp] + CO2 + Acyl-carrier protein (R04726, EC 2.3.1.179). Catalysed by 3-oxoacyl-[acyl-carrier-protein] synthase II: fabB.
22) 3-Oxotetradecanoyl-[acp] <=> (3R)-3-Hydroxytetradecanoyl-[acyl-carrier protein]. (3R)-3-Hydroxytetradecanoyl-[acyl-carrier protein] + NADP+ <=> 3-Oxotetradecanoyl-[acp] + NADPH + H+ (R04566, EC 1.1.1.100). Catalysed by 3-oxoacyl-[acyl-carrier protein] reductase: ShL2_01567, fabG_3.
23) (3R)-3-Hydroxytetradecanoyl-[acyl-carrier protein] <=> trans-Tetradec-2-enoyl-[acp]. (3R)-3-Hydroxytetradecanoyl-[acyl-carrier protein] <=> trans-Tetradec-2-enoyl-[acp] + H2O (R04568, EC 4.2.1.59). Catalysed by 3-hydroxyacyl-[acyl-carrier-protein] dehydratase: fabZ.
24) trans-Tetradec-2-enoyl-[acp] <=> Tetradecanoyl-[acp]. Tetradecanoyl-[acp] + NAD+ <=> trans-Tetradec-2-enoyl-[acp] + NADH + H+ (R04966, EC 1.3.1.9). Catalysed by enoyl-[acyl-carrier protein] reductase I: fabI_1, fabI_2. Alternatively: Tetradecanoyl-[acp] + NADP+ <=> trans-Tetradec-2-enoyl-[acp] + NADPH + H+ (R04967, EC 1.3.1.10). Catalysed by enoyl-[acyl-carrier protein] reductase I: fabI_1, fabI_2.
25) Tetradecanoyl-[acp] + Malonyl-[acyl-carrier protein] <=> 3-Oxohexadecanoyl-[acp]. Tetradecanoyl-[acp] + Malonyl-[acyl-carrier protein] <=> 3-Oxohexadecanoyl-[acp] + CO2 + Acyl-carrier protein (R04968, EC 2.3.1.179). Catalysed by 3-oxoacyl-[acyl-carrier-protein] synthase II: fabB.
26) 3-Oxohexadecanoyl-[acp] <=> (3R)-3-Hydroxypalmitoyl-[acyl-carrier protein]. (3R)-3-Hydroxypalmitoyl-[acyl-carrier protein] + NADP+ <=> 3-Oxohexadecanoyl-[acp] + NADPH + H+ (R04543, EC 1.1.1.100). Catalysed by 3-oxoacyl-[acyl-carrier protein] reductase: ShL2_01567, fabG_3.
27) (3R)-3-Hydroxypalmitoyl-[acyl-carrier protein] <=> trans-Hexadec-2-enoyl-[acp]. (3R)-3-Hydroxypalmitoyl-[acyl-carrier protein] <=> trans-Hexadec-2-enoyl-[acp] + H2O (R04544, EC 4.2.1.59). Catalysed by 3-hydroxyacyl-[acyl-carrier-protein] dehydratase: fabZ.
28) trans-Hexadec-2-enoyl-[acp] <=> Hexadecanoyl-[acp]. Hexadecanoyl-[acp] + NAD+ <=> trans-Hexadec-2-enoyl-[acp] + NADH + H+ (R04969, EC 1.3.1.9). Catalysed by enoyl-[acyl-carrier protein] reductase I: fabI_1, fabI_2. Alternatively: Hexadecanoyl-[acp] + NADP+ <=> trans-Hexadec-2-enoyl-[acp] + NADPH + H+ (R04970, EC 1.3.1.10). Catalysed by enoyl-[acyl-carrier protein] reductase I: fabI_1, fabI_2.

## Reaction sequence 2
1) Acetyl-CoA + Oxaloacetate <=> Citrate. Citrate + CoA <=> Acetyl-CoA + H2O + Oxaloacetate (R00351, EC 2.3.3.1, 2.3.3.5). Catalysed by citrate synthase: citZ (ShL2_01115).
2) Citrate <=> Isocitrate. Citrate <=> cis-Aconitate + H2O (R01325, EC 4.2.1.3). Catalysed by aconitate hydratase: citB (ShL2_01435). Then: Isocitrate <=> cis-Aconitate + H2O (R01900, EC 4.2.1.3). Catalysed by aconitate hydratase: citB. Alternatively: Citrate <=> Isocitrate (R01324, EC 4.2.1.3). Catalysed by aconitate hydratase: citB.
3) Isocitrate <=> 2-Oxoglutarate. Isocitrate + NADP+ <=> Oxalosuccinate + NADPH + H+ (R01899, EC 1.1.1.42). Catalysed by isocitrate dehydrogenase: citC (ShL2_01116). Then: Oxalosuccinate <=> 2-Oxoglutarate + CO2 (R00268, EC 1.1.1.42). Catalysed by isocitrate dehydrogenase: citC. Alternatively: Isocitrate + NADP+ <=> 2-Oxoglutarate + CO2 + NADPH + H+ (R00267, EC 1.1.1.42). Catalysed by isocitrate dehydrogenase: citC.
4) 2-Oxoglutarate + Enzyme N6-(lipoyl)lysine => [Dihydrolipoyllysine-residue succinyltransferase] S-succinyldihydrolipoyllysine. 2-Oxoglutarate + Thiamin diphosphate <=> 3-Carboxy-1-hydroxypropyl-ThPP + CO2 (R00621, EC 1.2.4.2). Catalysed by 2-oxoglutarate dehydrogenase E1 component: kgd (ShL2_01376). Then: 3-Carboxy-1-hydroxypropyl-ThPP + Enzyme N6-(lipoyl)lysine <=> [Dihydrolipoyllysine-residue succinyltransferase] S-succinyldihydrolipoyllysine + Thiamin diphosphate (R03316, EC 1.2.4.2). Catalysed by 2-oxoglutarate dehydrogenase E1 component: kgd. Alternatively: 2-Oxoglutarate + Enzyme N6-(lipoyl)lysine <=> [Dihydrolipoyllysine-residue succinyltransferase] S-succinyldihydrolipoyllysine + CO2 (R01700, EC 1.2.4.2). Catalysed by 2-oxoglutarate dehydrogenase E1 component: kgd.
5) [Dihydrolipoyllysine-residue succinyltransferase] S-succinyldihydrolipoyllysine => Succinyl-CoA + Enzyme N6-(dihydrolipoyl)lysine. Succinyl-CoA + Enzyme N6-(dihydrolipoyl)lysine <=> CoA + [Dihydrolipoyllysine-residue succinyltransferase] S-succinyldihydrolipoyllysine (R02570, EC 2.3.1.61). Catalysed by 2-oxoglutarate dehydrogenase E2 component (dihydrolipoamide succinyltransferase): odhB (ShL2_01377).
6) Enzyme N6-(dihydrolipoyl)lysine <=> Enzyme N6-(lipoyl)lysine. Enzyme N6-(dihydrolipoyl)lysine + NAD+ <=> Enzyme N6-(lipoyl)lysine + NADH + H+ (R07618, EC 1.8.1.4). Catalysed by dihydrolipoyl dehydrogenase: pdhD_2 (ShL2_00146), pdhD_3 (ShL2_00150), lpdA (ShL2_01281), pdhD_4 (ShL2_01727).
- Alternative to steps 4-5: 2-Oxoglutarate <=> Succinyl-CoA. 2 Reduced ferredoxin + Succinyl-CoA + CO2 + 2 H+ <=> 2 Oxidized ferredoxin + 2-Oxoglutarate + CoA (R01197, EC 1.2.7.11, 1.2.7.3). Catalysed by 2-oxoglutarate/2-oxoacid ferredoxin oxidoreductase subunit alpha: porA (ShL2_01554); 2-oxoglutarate/2-oxoacid ferredoxin oxidoreductase subunit beta: porB (ShL2_01553).
7) Succinyl-CoA <=> Succinate. ATP + Succinate + CoA <=> ADP + Orthophosphate + Succinyl-CoA (R00405, EC 6.2.1.5). Catalysed by succinyl-CoA synthetase alpha subunit: sucD (ShL2_01600); succinyl-CoA synthetase beta subunit: sucC (ShL2_01601).
8) Succinate <=> Fumarate. Quinone + Succinate <=> Hydroquinone + Fumarate (R02164, EC 1.3.5.1). Catalysed by succinate dehydrogenase flavoprotein subunit: sdhA (ShL2_01683); succinate dehydrogenase iron-sulfur subunit: sdhB (ShL2_01682); succinate dehydrogenase cytochrome b subunit: sdhC (ShL2_01684).
9) Fumarate <=> (S)-Malate. (S)-Malate <=> Fumarate + H2O (R01082, EC 4.2.1.2). Catalysed by fumarate hydratase, class II: fumC (ShL2_00995).
10) (S)-Malate <=> Oxaloacetate. (S)-Malate + Quinone <=> Oxaloacetate + Hydroquinone (R00361, EC 1.1.5.4). Catalysed by malate dehydrogenase (quinone): mqo2 (ShL2_00348), mqo1 (ShL2_00592).

## Reaction sequence 3 (genes listed for only part of it)
1) GTP <=> Formamidopyrimidine nucleoside triphosphate. GTP + H2O <=> Formamidopyrimidine nucleoside triphosphate (R00428, EC 3.5.4.16). Catalysed by GTP cyclohydrolase IB: ShL2_02218.
2) Formamidopyrimidine nucleoside triphosphate <=> 2,5-Diaminopyrimidine nucleoside triphosphate. Formamidopyrimidine nucleoside triphosphate + H2O <=> 2,5-Diaminopyrimidine nucleoside triphosphate + Formate (R05046, EC 3.5.4.16). Catalysed by GTP cyclohydrolase IB: ShL2_02218.
3) 2,5-Diaminopyrimidine nucleoside triphosphate <=> 2,5-Diamino-6-(5'-triphosphoryl-3',4'-trihydroxy-2'-oxopentyl)-amino-4-oxopyrimidine (R05048, EC 3.5.4.16). Catalysed by GTP cyclohydrolase IB: ShL2_02218.
4) 2,5-Diamino-6-(5'-triphosphoryl-3',4'-trihydroxy-2'-oxopentyl)-amino-4-oxopyrimidine <=> 7,8-Dihydroneopterin 3'-triphosphate. 7,8-Dihydroneopterin 3'-triphosphate + H2O <=> 2,5-Diamino-6-(5'-triphosphoryl-3',4'-trihydroxy-2'-oxopentyl)-amino-4-oxopyrimidine (R04639, EC 3.5.4.16). Catalysed by GTP cyclohydrolase IB: ShL2_02218.
5) 7,8-Dihydroneopterin 3'-triphosphate <=> Dihydroneopterin phosphate. Reaction R04638. No gene is listed for this step.
6) Dihydroneopterin phosphate <=> 7,8-Dihydroneopterin. Reaction R04621. No gene is listed for this step.
- Alternative to steps 5-6: 7,8-Dihydroneopterin 3'-triphosphate <=> 7,8-Dihydroneopterin. 7,8-Dihydroneopterin 3'-triphosphate + 3 H2O <=> 7,8-Dihydroneopterin + 3 Orthophosphate (R04620, EC 3.1.3.1). Catalysed by alkaline phosphatase: phoA (ShL2_00309).
7) 7,8-Dihydroneopterin <=> 6-(Hydroxymethyl)-7,8-dihydropterin. 7,8-Dihydroneopterin <=> Glycolaldehyde + 6-(Hydroxymethyl)-7,8-dihydropterin (R03504, EC 4.1.2.25). Catalysed by 7,8-dihydroneopterin aldolase/epimerase/oxygenase: folB (ShL2_02281).
8) 6-(Hydroxymethyl)-7,8-dihydropterin <=> 6-Hydroxymethyl-7,8-dihydropterin diphosphate. ATP + 6-(Hydroxymethyl)-7,8-dihydropterin <=> AMP + 6-Hydroxymethyl-7,8-dihydropterin diphosphate (R03503, EC 2.7.6.3). Catalysed by 2-amino-4-hydroxy-6-hydroxymethyldihydropteridine diphosphokinase: folK (ShL2_02280).
9) From the product of step 7: 6-(Hydroxymethyl)-7,8-dihydropterin <=> Dihydropteroate. 6-(Hydroxymethyl)-7,8-dihydropterin + 4-Aminobenzoate <=> Dihydropteroate + H2O (R03066, EC 2.5.1.15). Catalysed by dihydropteroate synthase: folP (ShL2_02282).
10) From the product of step 8: 6-Hydroxymethyl-7,8-dihydropterin diphosphate <=> Dihydropteroate. 6-Hydroxymethyl-7,8-dihydropterin diphosphate + 4-Aminobenzoate <=> Diphosphate + Dihydropteroate (R03067, EC 2.5.1.15). Catalysed by dihydropteroate synthase: folP.
11) Dihydropteroate <=> Dihydrofolate. ATP + Dihydropteroate + L-Glutamate <=> ADP + Orthophosphate + Dihydrofolate (R02237, EC 6.3.2.12, 6.3.2.17). Catalysed by dihydrofolate synthase / folylpolyglutamate synthase: folC (ShL2_01147).
12) Dihydrofolate <=> Tetrahydrofolate. Tetrahydrofolate + NAD+ <=> Dihydrofolate + NADH + H+ (R00936, EC 1.5.1.3). Catalysed by dihydrofolate reductase: dfrA_2 (ShL2_01364); dihydrofolate reductase (trimethoprim resistance protein): dfrA_1 (ShL2_01296). Alternatively: Tetrahydrofolate + NADP+ <=> Dihydrofolate + NADPH + H+ (R00939, EC 1.5.1.3). Catalysed by dihydrofolate reductase: dfrA_2; dihydrofolate reductase (trimethoprim resistance protein): dfrA_1.

## Reaction sequence 4
1) beta-D-Glucose 6-phosphate <=> D-Glucono-1,5-lactone 6-phosphate. beta-D-Glucose 6-phosphate + NADP+ <=> D-Glucono-1,5-lactone 6-phosphate + NADPH + H+ (R02736, EC 1.1.1.363, 1.1.1.49). Catalysed by glucose-6-phosphate 1-dehydrogenase: zwf (ShL2_01293). Alternatively: beta-D-Glucose 6-phosphate + NAD+ <=> D-Glucono-1,5-lactone 6-phosphate + NADH + H+ (R10907, EC 1.1.1.363). Catalysed by glucose-6-phosphate 1-dehydrogenase: zwf.
2) D-Glucono-1,5-lactone 6-phosphate <=> 6-Phospho-D-gluconate. D-Glucono-1,5-lactone 6-phosphate + H2O <=> 6-Phospho-D-gluconate (R02035, EC 3.1.1.31). Catalysed by 6-phosphogluconolactonase: ShL2_00920.
3) 6-Phospho-D-gluconate <=> D-Ribulose 5-phosphate. 6-Phospho-D-gluconate + NADP+ <=> D-Ribulose 5-phosphate + CO2 + NADPH + H+ (R01528, EC 1.1.1.44). Catalysed by 6-phosphogluconate dehydrogenase: gnd (ShL2_01289). Alternatively: 6-Phospho-D-gluconate + NAD+ <=> D-Ribulose 5-phosphate + CO2 + NADH + H+ (R10221, EC 1.1.1.343). Catalysed by 6-phosphogluconate dehydrogenase: gnd.
4) D-Ribulose 5-phosphate <=> D-Xylulose 5-phosphate (R01529, EC 5.1.3.1). Catalysed by ribulose-phosphate 3-epimerase: rpe (ShL2_01625).
5) From the product of step 3: D-Ribulose 5-phosphate <=> D-Ribose 5-phosphate. D-Ribose 5-phosphate <=> D-Ribulose 5-phosphate (R01056, EC 5.3.1.6). Catalysed by ribose 5-phosphate isomerase A: rpiA (ShL2_00620).
6) D-Ribose 5-phosphate + D-Xylulose 5-phosphate <=> Sedoheptulose 7-phosphate + D-Glyceraldehyde 3-phosphate. Sedoheptulose 7-phosphate + D-Glyceraldehyde 3-phosphate <=> D-Ribose 5-phosphate + D-Xylulose 5-phosphate (R01641, EC 2.2.1.1). Catalysed by transketolase: tktA (ShL2_01442).
7) Sedoheptulose 7-phosphate + D-Glyceraldehyde 3-phosphate <=> D-Erythrose 4-phosphate + D-Fructose 6-phosphate (R08575, EC 2.2.1.2). Catalysed by transaldolase: tal (ShL2_01028).
8) D-Erythrose 4-phosphate + D-Xylulose 5-phosphate <=> D-Fructose 6-phosphate + D-Glyceraldehyde 3-phosphate. D-Fructose 6-phosphate + D-Glyceraldehyde 3-phosphate <=> D-Erythrose 4-phosphate + D-Xylulose 5-phosphate (R01067, EC 2.2.1.1). Catalysed by transketolase: tktA.
9) D-Fructose 6-phosphate <=> alpha-D-Glucose 6-phosphate. alpha-D-Glucose 6-phosphate <=> D-Fructose 6-phosphate (R13199, EC 5.3.1.9). Catalysed by glucose-6-phosphate isomerase: pgi (ShL2_01850).
10) alpha-D-Glucose 6-phosphate <=> beta-D-Glucose 6-phosphate (R02739, EC 5.3.1.9). Catalysed by glucose-6-phosphate isomerase: pgi.

## Reaction sequence 5
1) Pyruvate <=> (S)-2-Acetolactate. (S)-2-Acetolactate + CO2 <=> 2 Pyruvate (R00226, EC 2.2.1.6). Catalysed by acetolactate synthase I/II/III large subunit: alsS (ShL2_00364), ilvB (ShL2_00868); acetolactate synthase I/III small subunit: ShL2_00867.
2) (S)-2-Acetolactate <=> 3-Hydroxy-3-methyl-2-oxobutanoic acid (R05071, EC 1.1.1.86). Catalysed by ketol-acid reductoisomerase: ilvC (ShL2_00866).
3) 3-Hydroxy-3-methyl-2-oxobutanoic acid => (R)-2,3-Dihydroxy-3-methylbutanoate. (R)-2,3-Dihydroxy-3-methylbutanoate + NADP+ <=> 3-Hydroxy-3-methyl-2-oxobutanoic acid + NADPH + H+ (R04440, EC 1.1.1.86). Catalysed by ketol-acid reductoisomerase: ilvC.
- Alternative to steps 2-3: (S)-2-Acetolactate => (R)-2,3-Dihydroxy-3-methylbutanoate. (R)-2,3-Dihydroxy-3-methylbutanoate + NADP+ <=> (S)-2-Acetolactate + NADPH + H+ (R04439, EC 1.1.1.86). Catalysed by ketol-acid reductoisomerase: ilvC.
4) (R)-2,3-Dihydroxy-3-methylbutanoate <=> 3-Methyl-2-oxobutanoic acid. (R)-2,3-Dihydroxy-3-methylbutanoate <=> 3-Methyl-2-oxobutanoic acid + H2O (R04441, EC 4.2.1.9). Catalysed by dihydroxy-acid dehydratase: ilvD (ShL2_00869).
5) 3-Methyl-2-oxobutanoic acid <=> L-Valine. L-Valine + 2-Oxoglutarate <=> 3-Methyl-2-oxobutanoic acid + L-Glutamate (R01214, EC 2.6.1.42). Catalysed by branched-chain amino acid aminotransferase: ilvE (ShL2_02236).
6) New starting compound: 2-Oxobutanoate <=> (S)-2-Aceto-2-hydroxybutanoate. Pyruvate + 2-Oxobutanoate <=> (S)-2-Aceto-2-hydroxybutanoate + CO2 (R08648, EC 2.2.1.6). Catalysed by acetolactate synthase I/II/III large subunit: alsS, ilvB; acetolactate synthase I/III small subunit: ShL2_00867.
7) (S)-2-Aceto-2-hydroxybutanoate <=> (R)-3-Hydroxy-3-methyl-2-oxopentanoate (R05069, EC 1.1.1.86). Catalysed by ketol-acid reductoisomerase: ilvC.
8) (R)-3-Hydroxy-3-methyl-2-oxopentanoate => (R)-2,3-Dihydroxy-3-methylpentanoate. (R)-2,3-Dihydroxy-3-methylpentanoate + NADP+ <=> (R)-3-Hydroxy-3-methyl-2-oxopentanoate + NADPH + H+ (R05068, EC 1.1.1.86). Catalysed by ketol-acid reductoisomerase: ilvC.
9) (R)-2,3-Dihydroxy-3-methylpentanoate <=> (S)-3-Methyl-2-oxopentanoic acid. (R)-2,3-Dihydroxy-3-methylpentanoate <=> (S)-3-Methyl-2-oxopentanoic acid + H2O (R05070, EC 4.2.1.9). Catalysed by dihydroxy-acid dehydratase: ilvD.
10) (S)-3-Methyl-2-oxopentanoic acid <=> L-Isoleucine. L-Isoleucine + 2-Oxoglutarate <=> (S)-3-Methyl-2-oxopentanoic acid + L-Glutamate (R02199, EC 2.6.1.42). Catalysed by branched-chain amino acid aminotransferase: ilvE.

## Reaction sequence 6
1) 5-Phospho-alpha-D-ribose 1-diphosphate + L-Glutamine <=> 5-Phosphoribosylamine. 5-Phosphoribosylamine + Diphosphate + L-Glutamate <=> L-Glutamine + 5-Phospho-alpha-D-ribose 1-diphosphate + H2O (R01072, EC 2.4.2.14). Catalysed by amidophosphoribosyltransferase: purF (ShL2_01756).
2) 5-Phosphoribosylamine <=> 5'-Phosphoribosylglycinamide. ATP + 5-Phosphoribosylamine + Glycine <=> ADP + Orthophosphate + 5'-Phosphoribosylglycinamide (R04144, EC 6.3.4.13). Catalysed by phosphoribosylamine---glycine ligase: purD (ShL2_01752).
3) 5'-Phosphoribosylglycinamide <=> 5'-Phosphoribosyl-N-formylglycinamide. 10-Formyltetrahydrofolate + 5'-Phosphoribosylglycinamide <=> Tetrahydrofolate + 5'-Phosphoribosyl-N-formylglycinamide (R04325, EC 2.1.2.2). Catalysed by phosphoribosylglycinamide formyltransferase 1: purN (ShL2_01754).
4) 5'-Phosphoribosyl-N-formylglycinamide <=> 2-(Formamido)-N1-(5'-phosphoribosyl)acetamidine. ATP + 5'-Phosphoribosyl-N-formylglycinamide + L-Glutamine + H2O <=> ADP + Orthophosphate + 2-(Formamido)-N1-(5'-phosphoribosyl)acetamidine + L-Glutamate (R04463, EC 6.3.5.3). Catalysed by phosphoribosylformylglycinamidine synthase subunit PurS: purS (ShL2_01759); phosphoribosylformylglycinamidine synthase subunit PurQ / glutaminase: purQ (ShL2_01758); phosphoribosylformylglycinamidine synthase subunit PurL: purL (ShL2_01757).
5) 2-(Formamido)-N1-(5'-phosphoribosyl)acetamidine <=> Aminoimidazole ribotide. ATP + 2-(Formamido)-N1-(5'-phosphoribosyl)acetamidine <=> ADP + Orthophosphate + Aminoimidazole ribotide (R04208, EC 6.3.3.1). Catalysed by phosphoribosylformylglycinamidine cyclo-ligase: purM (ShL2_01755).
6) Aminoimidazole ribotide <=> 5-Carboxyamino-1-(5-phospho-D-ribosyl)imidazole. ATP + Aminoimidazole ribotide + HCO3- <=> ADP + Orthophosphate + 5-Carboxyamino-1-(5-phospho-D-ribosyl)imidazole (R07404, EC 6.3.4.18). Catalysed by 5-(carboxyamino)imidazole ribonucleotide synthase: purK (ShL2_01761).
7) 5-Carboxyamino-1-(5-phospho-D-ribosyl)imidazole <=> 1-(5-Phospho-D-ribosyl)-5-amino-4-imidazolecarboxylate (R07405, EC 5.4.99.18). Catalysed by 5-(carboxyamino)imidazole ribonucleotide mutase: purE (ShL2_01762).
8) 1-(5-Phospho-D-ribosyl)-5-amino-4-imidazolecarboxylate <=> 1-(5'-Phosphoribosyl)-5-amino-4-(N-succinocarboxamide)-imidazole. ATP + 1-(5-Phospho-D-ribosyl)-5-amino-4-imidazolecarboxylate + L-Aspartate <=> ADP + Orthophosphate + 1-(5'-Phosphoribosyl)-5-amino-4-(N-succinocarboxamide)-imidazole (R04591, EC 6.3.2.6). Catalysed by phosphoribosylaminoimidazole-succinocarboxamide synthase: purC (ShL2_01760).
9) 1-(5'-Phosphoribosyl)-5-amino-4-(N-succinocarboxamide)-imidazole <=> 1-(5'-Phosphoribosyl)-5-amino-4-imidazolecarboxamide. 1-(5'-Phosphoribosyl)-5-amino-4-(N-succinocarboxamide)-imidazole <=> Fumarate + 1-(5'-Phosphoribosyl)-5-amino-4-imidazolecarboxamide (R04559, EC 4.3.2.2). Catalysed by adenylosuccinate lyase: purB (ShL2_00931).
10) 1-(5'-Phosphoribosyl)-5-amino-4-imidazolecarboxamide <=> 1-(5'-Phosphoribosyl)-5-formamido-4-imidazolecarboxamide. 10-Formyltetrahydrofolate + 1-(5'-Phosphoribosyl)-5-amino-4-imidazolecarboxamide <=> Tetrahydrofolate + 1-(5'-Phosphoribosyl)-5-formamido-4-imidazolecarboxamide (R04560, EC 2.1.2.3). Catalysed by phosphoribosylaminoimidazolecarboxamide formyltransferase / IMP cyclohydrolase: purH (ShL2_01753).
11) 1-(5'-Phosphoribosyl)-5-formamido-4-imidazolecarboxamide <=> IMP. IMP + H2O <=> 1-(5'-Phosphoribosyl)-5-formamido-4-imidazolecarboxamide (R01127, EC 3.5.4.10). Catalysed by phosphoribosylaminoimidazolecarboxamide formyltransferase / IMP cyclohydrolase: purH.

## Reaction sequence 7
1) alpha-D-Glucose <=> alpha-D-Glucose 6-phosphate. ATP + alpha-D-Glucose <=> ADP + alpha-D-Glucose 6-phosphate (R01786, EC 2.7.1.2). Catalysed by glucokinase: glcK (ShL2_01252).
2) alpha-D-Glucose 6-phosphate <=> D-Fructose 6-phosphate. Reaction R13199 (pgi), as in step 9 of reaction sequence 4.
3) D-Fructose 6-phosphate <=> D-Fructose 1,6-bisphosphate. ATP + D-Fructose 6-phosphate <=> ADP + D-Fructose 1,6-bisphosphate (R00756, EC 2.7.1.11). Catalysed by 6-phosphofructokinase 1: pfkA (ShL2_01111).
4) D-Fructose 1,6-bisphosphate <=> Glycerone phosphate + D-Glyceraldehyde 3-phosphate (R01068, EC 4.1.2.13). Catalysed by fructose-bisphosphate aldolase, class I: fdaB (ShL2_00355); fructose-bisphosphate aldolase, class II: fbaA (ShL2_00801).
5) Glycerone phosphate <=> D-Glyceraldehyde 3-phosphate. D-Glyceraldehyde 3-phosphate <=> Glycerone phosphate (R01015, EC 5.3.1.1). Catalysed by triosephosphate isomerase (TIM): tpi (ShL2_01964).
6) D-Glyceraldehyde 3-phosphate <=> 3-Phospho-D-glyceroyl phosphate. D-Glyceraldehyde 3-phosphate + Orthophosphate + NAD+ <=> 3-Phospho-D-glyceroyl phosphate + NADH + H+ (R01061, EC 1.2.1.12, 1.2.1.59). Catalysed by glyceraldehyde 3-phosphate dehydrogenase (phosphorylating): gap (ShL2_01966); glyceraldehyde-3-phosphate dehydrogenase (NAD(P)+) (phosphorylating): gapB (ShL2_01123). Alternatively: D-Glyceraldehyde 3-phosphate + Orthophosphate + NADP+ <=> 3-Phospho-D-glyceroyl phosphate + NADPH + H+ (R01063, EC 1.2.1.59). Catalysed by glyceraldehyde-3-phosphate dehydrogenase (NAD(P)+) (phosphorylating): gapB.
7) 3-Phospho-D-glyceroyl phosphate <=> 3-Phospho-D-glycerate. ATP + 3-Phospho-D-glycerate <=> ADP + 3-Phospho-D-glyceroyl phosphate (R01512, EC 2.7.2.3). Catalysed by phosphoglycerate kinase: pgk (ShL2_01965).
8) 3-Phospho-D-glycerate <=> 2-Phospho-D-glycerate. 2-Phospho-D-glycerate <=> 3-Phospho-D-glycerate (R01518, EC 5.4.2.11, 5.4.2.12). Catalysed by 2,3-bisphosphoglycerate-dependent phosphoglycerate mutase: gpm (ShL2_00535), ShL2_02370; 2,3-bisphosphoglycerate-independent phosphoglycerate mutase: pgm (ShL2_01963).
9) 2-Phospho-D-glycerate <=> Phosphoenolpyruvate. 2-Phospho-D-glycerate <=> Phosphoenolpyruvate + H2O (R00658, EC 4.2.1.11). Catalysed by enolase 1/2/3: eno (ShL2_01962).
10) Phosphoenolpyruvate <=> Pyruvate. ATP + Pyruvate <=> ADP + Phosphoenolpyruvate (R00200, EC 2.7.1.40). Catalysed by pyruvate kinase: pykA (ShL2_01112).

## Reaction sequence 8 (genes listed for only part of it)
1) L-Aspartate <=> 4-Phospho-L-aspartate. ATP + L-Aspartate <=> ADP + 4-Phospho-L-aspartate (R00480, EC 2.7.2.4). Catalysed by aspartate kinase: lysC (ShL2_01398), thrA (ShL2_01457).
2) 4-Phospho-L-aspartate <=> L-Aspartate 4-semialdehyde. L-Aspartate 4-semialdehyde + Orthophosphate + NADP+ <=> 4-Phospho-L-aspartate + NADPH + H+ (R02291, EC 1.2.1.11). Catalysed by aspartate-semialdehyde dehydrogenase: asd (ShL2_01397).
3) L-Aspartate 4-semialdehyde <=> L-Homoserine. L-Homoserine + NAD+ <=> L-Aspartate 4-semialdehyde + NADH + H+ (R01773, EC 1.1.1.3). Catalysed by homoserine dehydrogenase: dhoM (ShL2_01456). Alternatively: L-Homoserine + NADP+ <=> L-Aspartate 4-semialdehyde + NADPH + H+ (R01775, EC 1.1.1.3). Catalysed by homoserine dehydrogenase: dhoM.
4) L-Homoserine <=> O-Succinyl-L-homoserine. Succinyl-CoA + L-Homoserine <=> CoA + O-Succinyl-L-homoserine (R01777, EC 2.3.1.46). Catalysed by homoserine O-acetyltransferase/O-succinyltransferase: metX (ShL2_00011).
5) O-Succinyl-L-homoserine <=> L-Cystathionine. O-Succinyl-L-homoserine + L-Cysteine <=> L-Cystathionine + Succinate (R03260, EC 2.5.1.48). Catalysed by cystathionine gamma-synthase: ShL2_02431.
6) From the product of step 3: L-Homoserine <=> O-Phospho-L-homoserine. ATP + L-Homoserine <=> ADP + O-Phospho-L-homoserine (R01771, EC 2.7.1.39). Catalysed by homoserine kinase: thrB (ShL2_01454).
7) O-Phospho-L-homoserine <=> L-Cystathionine. Reaction R13363. No gene is listed for this step.
8) L-Cystathionine <=> L-Homocysteine. L-Cystathionine + H2O <=> L-Homocysteine + Ammonia + Pyruvate (R01286, EC 4.4.1.13). Catalysed by cysteine-S-conjugate beta-lyase: ShL2_02432; cysteine-S-conjugate beta-lyase: ShL2_00144.
9) L-Homocysteine <=> L-Methionine. 5-Methyltetrahydrofolate + L-Homocysteine <=> Tetrahydrofolate + L-Methionine (R00946, EC 2.1.1.13). Catalysed by methionine synthase / methylenetetrahydrofolate reductase (NADH): metH (ShL2_02433). Alternatively: 5-Methyltetrahydropteroyltri-L-glutamate + L-Homocysteine <=> Tetrahydropteroyltri-L-glutamate + L-Methionine (R04405, EC 2.1.1.14). Catalysed by 5-methyltetrahydropteroyltriglutamate--homocysteine methyltransferase: metE (ShL2_02434).

## Reaction sequence 9
1) GTP <=> 2,5-Diamino-6-(5-phospho-D-ribosylamino)pyrimidin-4(3H)-one. GTP + 4 H2O <=> Formate + 2,5-Diamino-6-(5-phospho-D-ribosylamino)pyrimidin-4(3H)-one + 2 Orthophosphate (R00425, EC 3.5.4.25). Catalysed by 3,4-dihydroxy 2-butanone 4-phosphate synthase / GTP cyclohydrolase II: ribA (ShL2_01038).

This pathway is Metabolic pathways - Staphylococcus haemolyticus Sh29/312/L2.
KEGG pathway shh01100
Class: Pathway map
